Terpenoid backbone biosynthesis in Blautia hydrogenotrophica DSM 10507
Subsystem of AGORA 1.03 Blautia hydrogenotrophica DSM 10507, a genome-scale metabolic model of Blautia hydrogenotrophica DSM 10507. It holds 13 reactions and 10 genes.

1. 1-deoxy-D-xylulose 5-phosphate synthase, EC 2.2.1.7
   Glyceraldehyde 3-phosphate + H+ + pyruvate -> CO2 + 1-deoxy-D-xylulose 5-phosphate  (cytosol)
   Genes: 476272.5.peg.1563

2. 1-deoxy-D-xylulose reductoisomerase, reversible
   1-deoxy-D-xylulose 5-phosphate + H+ + NADPH <-> 2-C-methyl-D-erythritol 4-phosphate + NADP+  (cytosol)
   Genes: 476272.5.peg.2532

3. 2-C-methyl-D-erythritol 4-phosphate cytidylyltransferase, EC 2.7.7.60
   2-C-methyl-D-erythritol 4-phosphate + CTP + H+ -> 4-(cytidine 5-diphospho)-2-C-methyl-D-erythritol + Diphosphate  (cytosol)
   Genes: 476272.5.peg.1254

4. 4-(cytidine 5-diphospho)-2-C-methyl-D-erythritol kinase, EC 2.7.1.148
   4-(cytidine 5-diphospho)-2-C-methyl-D-erythritol + ATP -> 2-phospho-4-(cytidine 5-diphospho)-2-C-methyl-D-erythritol + ADP + H+  (cytosol)
   Genes: 476272.5.peg.3056

5. 2-C-methyl-D-erythritol 2,4-cyclodiphosphate synthase, EC 4.6.1.12
   2-phospho-4-(cytidine 5-diphospho)-2-C-methyl-D-erythritol -> 2-C-methyl-D-erythritol 2,4-cyclodiphosphate + CMP  (cytosol)
   Genes: 476272.5.peg.2028

6. 2C-methyl-D-erythritol 2,4 cyclodiphosphate dehydratase
   2-C-methyl-D-erythritol 2,4-cyclodiphosphate + NADH -> 1-hydroxy-2-methyl-2-(E)-butenyl 4-diphosphate + H2O + NAD+  (cytosol)
   Genes: 476272.5.peg.667

7. 1-hydroxy-2-methyl-2-(E)-butenyl 4-diphosphate reductase (dmpp), EC 1.17.1.2
   1-hydroxy-2-methyl-2-(E)-butenyl 4-diphosphate + H+ + NADH -> Dimethylallyl diphosphate + H2O + NAD+  (cytosol)
   Genes: 476272.5.peg.297 and 476272.5.peg.298 and 476272.5.peg.299

8. 4-hydroxy-3-methylbut-2-enyl diphosphate reductase (NADP), reversible
   1-hydroxy-2-methyl-2-(E)-butenyl 4-diphosphate + H+ + NADPH <-> Dimethylallyl diphosphate + H2O + NADP+  (cytosol)
   Genes: 476272.5.peg.297 and 476272.5.peg.298 and 476272.5.peg.299

9. 1-hydroxy-2-methyl-2-(E)-butenyl 4-diphosphate reductase (ipdp), EC 1.17.1.2
   1-hydroxy-2-methyl-2-(E)-butenyl 4-diphosphate + H+ + NADH -> H2O + Isopentenyl diphosphate + NAD+  (cytosol)
   Genes: 476272.5.peg.297 and 476272.5.peg.298 and 476272.5.peg.299

10. geranylgeranyltranstransferase, EC 2.5.1.81
   2-trans,6-trans,10-trans-geranylgeranyl diphosphate(3-) + Isopentenyl diphosphate -> all-trans-Pentaprenyl diphosphate + Diphosphate  (cytosol)
   Genes: 476272.5.peg.276

11. trans-pentaprenyltranstransferase, EC 2.5.1.-
   Isopentenyl diphosphate + all-trans-Pentaprenyl diphosphate -> all-trans-Hexaprenyl diphosphate + Diphosphate  (cytosol)
   Genes: 476272.5.peg.276

12. trans-hexaprenyltranstransferase, EC 2.5.1.-
   all-trans-Hexaprenyl diphosphate + Isopentenyl diphosphate -> all-trans-Heptaprenyl diphosphate + Diphosphate  (cytosol)
   Genes: 476272.5.peg.276

13. isopentenyl-diphosphateNAD(P)+ oxidoreductase
   1-hydroxy-2-methyl-2-(E)-butenyl 4-diphosphate + H+ + NADPH -> H2O + Isopentenyl diphosphate + NADP+  (cytosol)
   Genes: 476272.5.peg.297 and 476272.5.peg.298 and 476272.5.peg.299

Genes: 476272.5.peg.3056, 476272.5.peg.297, 476272.5.peg.298, 476272.5.peg.299, 476272.5.peg.2532, 476272.5.peg.1563, 476272.5.peg.276, 476272.5.peg.667, 476272.5.peg.2028, 476272.5.peg.1254